Model Exported from COBRA Toolbox (emilpaulitz/PCM): Transport (part 1 of 8)
Organism: Arabidopsis thaliana
1128 reactions and 180 genes.
The model file names no subsystems; reactions are grouped by the subsystem or pathway that their identifiers have in BiGG, VMH, KEGG or MetaCyc, so a group may be only a fragment of its pathway.

- Nitrite [cytosol] -> Nitrite [chloroplast]. NO2 transporter, no gene assigned.
- Adenosine diphosphate [chloroplast] + Orthophosphate [chloroplast] + Adenosine triphosphate [cytosol] -> Adenosine triphosphate [chloroplast] + Adenosine diphosphate [cytosol] + Orthophosphate [cytosol]. Nucleotide transporter, no gene assigned.
- Adenosine diphosphate [cytosol] + Orthophosphate [cytosol] + Adenosine triphosphate [mitochondrion] -> Adenosine triphosphate [cytosol] + Adenosine diphosphate [mitochondrion] + Orthophosphate [mitochondrion]. ADP/ATP carrier, no gene assigned.
- Adenosine diphosphate [chloroplast] -> Adenosine diphosphate [cytosol]. Brittle1 protein transporter, no gene assigned.
- Adenosine triphosphate [chloroplast] -> Adenosine triphosphate [cytosol]. Brittle1 protein transporter, no gene assigned.
- Adenosine diphosphate [chloroplast] + NAD+ [cytosol] -> Adenosine diphosphate [cytosol] + NAD+ [chloroplast]. NAD transporter, no gene assigned.
- Orthophosphate [chloroplast] + D-Glucose 6-phosphate [cytosol] -> D-Glucose 6-phosphate [chloroplast] + Orthophosphate [cytosol]. G6P exporter, no gene assigned.
- D-Glucose [chloroplast] -> D-Glucose [cytosol]. Glc transporter, no gene assigned.
- Maltose [chloroplast] -> Maltose [cytosol]. Mas exporter, no gene assigned.
- D-Ribose [cytosol] -> D-Ribose [chloroplast]. Polyol transporter 5, no gene assigned.
- 1-Pyrroline-5-carboxylate [chloroplast] -> 1-Pyrroline-5-carboxylate [cytosol]. P5C exporter, no gene assigned.
- Fumarate [chloroplast] -> Fumarate [cytosol]. Fum exporter, no gene assigned.
- L-Homocysteine [chloroplast] -> L-Homocysteine [cytosol]. H-Cys exporter, no gene assigned.
- Dihydroorotate [cytosol] -> Dihydroorotate [mitochondrion]. DHO shuffle, no gene assigned.
- H+ [mitochondrion] + Ubiquinone [mitochondrion] + Dihydroorotate [mitochondrion] + 3.3875e-05 prot_P32746 [cytosol] -> Ubiquinol [mitochondrion] + Orotate [mitochondrion]. DHO dehydrogenase (No1), encoded by PYRD [AT5G23300].
- Orotate [mitochondrion] -> Orotate [cytosol]. ORO exporter, no gene assigned.
- O2 [cytosol] -> O2 [chloroplast]. O2 diffusion, no gene assigned.
- O2 [cytosol] -> O2 [mitochondrion]. O2 diffusion, no gene assigned.
- O2 [cytosol] -> O2 [peroxisome]. O2 diffusion, no gene assigned.
- CO2 [cytosol] -> CO2 [chloroplast]. CO2 diffusion, no gene assigned.
- CO2 [cytosol] -> CO2 [mitochondrion]. CO2 diffusion, no gene assigned.
- H2O [cytosol] -> H2O [chloroplast]. H2O diffusion, no gene assigned.
- H2O [cytosol] -> H2O [mitochondrion]. H2O diffusion, no gene assigned.
- H2O [cytosol] -> H2O [peroxisome]. H2O diffusion, no gene assigned.
- H+ [cytosol] -> H+ [peroxisome]. Proton diffusion, no gene assigned.
- Ammonia [cytosol] -> Ammonia [chloroplast]. NH4 diffusion, no gene assigned.
- Ammonia [cytosol] -> Ammonia [mitochondrion]. NH4 diffusion, no gene assigned.
- L-Alanine [chloroplast] -> L-Alanine [cytosol]. Ala exporter, no gene assigned.
- L-Alanine [cytosol] -> L-Alanine [mitochondrion]. B0,+-type amino acid transporter 1, no gene assigned.
- L-Alanine [mitochondrion] -> L-Alanine [cytosol]. B0,+-type amino acid transporter 1 (reversible), no gene assigned.
- L-Alanine [cytosol] -> L-Alanine [peroxisome]. Ala diffusion, no gene assigned.
- L-Alanine [peroxisome] -> L-Alanine [cytosol]. Ala diffusion (reversible), no gene assigned.
- Oxaloacetate [peroxisome] + L-Alanine [peroxisome] + 4.8393e-07 prot_P46644 [cytosol] -> Pyruvate [peroxisome] + L-Aspartate [peroxisome]. Asp aminotransferase (No1), encoded by ASP3 [AT5G11520].
- L-Aspartate [peroxisome] -> L-Aspartate [cytosol]. Asp diffusion (reversible), no gene assigned.
- L-Aspartate [cytosol] -> L-Aspartate [peroxisome]. Asp diffusion, no gene assigned.
- 2-Oxoglutarate [peroxisome] + L-Aspartate [peroxisome] + 1.2801e-06 prot_P46644 [cytosol] -> L-Glutamate [peroxisome] + Oxaloacetate [peroxisome]. Asp aminotransferase (reversible) (No1), encoded by ASP3 [AT5G11520].
- L-Glutamate [peroxisome] -> L-Glutamate [cytosol]. Glu diffusion (reversible), no gene assigned.
- L-Glutamate [cytosol] -> L-Glutamate [mitochondrion]. B0,+-type amino acid transporter 1, no gene assigned.
- L-Glutamate [mitochondrion] + L-Proline [cytosol] -> L-Glutamate [cytosol] + L-Proline [mitochondrion]. Pro/Glu antiporter, no gene assigned.
- L-Glutamate [cytosol] -> L-Glutamate [peroxisome]. Glu diffusion, no gene assigned.
- L-Glutamate [peroxisome] + Oxaloacetate [peroxisome] + 4.8393e-07 prot_P46644 [cytosol] -> 2-Oxoglutarate [peroxisome] + L-Aspartate [peroxisome]. Asp aminotransferase (No1), encoded by ASP3 [AT5G11520].
- Pyruvate [peroxisome] + L-Aspartate [peroxisome] + 8.6266e-07 prot_P46644 [cytosol] -> Oxaloacetate [peroxisome] + L-Alanine [peroxisome]. Asp aminotransferase (reversible) (No1), encoded by ASP3 [AT5G11520].
- 2-Oxoglutarate [peroxisome] + L-Alanine [peroxisome] -> pmet_AlaTA_p_REV [cytosol]. Ala transaminase (reversible) (arm), encoded by GGT1 [AT1G23310] or AOAT2 [AT1G70580].
- 1.9757e-06 prot_Q9LR30 [cytosol] + pmet_AlaTA_p_REV [cytosol] -> L-Glutamate [peroxisome] + Pyruvate [peroxisome]. Ala transaminase (reversible) (No1), encoded by GGT1 [AT1G23310].
- Pyruvate [peroxisome] -> Pyruvate [cytosol]. Pyr diffusion (reversible), no gene assigned.
- Pyruvate [cytosol] -> Pyruvate [chloroplast]. Pyr diffusion, no gene assigned.
- Malate [cytosol] + Pyruvate [chloroplast] -> Pyruvate [cytosol] + Malate [chloroplast]. Mal/Pyr translocator, no gene assigned.
- Malate [chloroplast] + 2-Oxoglutarate [cytosol] -> Malate [cytosol] + 2-Oxoglutarate [chloroplast]. Dicarboxylate transporter, no gene assigned.
- Malate [cytosol] + Orthophosphate [mitochondrion] -> Orthophosphate [cytosol] + Malate [mitochondrion]. Dicarboxylate carrier, no gene assigned.
- Oxaloacetate [cytosol] + Malate [mitochondrion] -> Malate [cytosol] + Oxaloacetate [mitochondrion]. Dicarboxylate transporter, encoded by AT5G19760.
- Malate [cytosol] + L-Glutamate [chloroplast] -> Malate [chloroplast] + L-Glutamate [cytosol]. Dicarboxylate transporter, no gene assigned.
- L-Glutamate [cytosol] -> L-Glutamate [chloroplast]. Glu importer, no gene assigned.
- Malate [cytosol] + L-Glutamate [chloroplast] -> Malate [chloroplast] + L-Glutamate [cytosol]. t_DiT2, no gene assigned.
- L-Glutamate [cytosol] + L-Aspartate [mitochondrion] -> L-Glutamate [mitochondrion] + L-Aspartate [cytosol]. Glu/Asp translocator, no gene assigned.
- Oxaloacetate [chloroplast] + L-Aspartate [cytosol] -> Oxaloacetate [cytosol] + L-Aspartate [chloroplast]. Asp/OAA transporter (reversible), encoded by DiT2.2 [AT5G64280].
- Oxaloacetate [cytosol] + L-Aspartate [chloroplast] -> Oxaloacetate [chloroplast] + L-Aspartate [cytosol]. Asp/OAA transporter, encoded by DiT2.2 [AT5G64280].
- L-Glutamate [mitochondrion] + L-Aspartate [cytosol] -> L-Glutamate [cytosol] + L-Aspartate [mitochondrion]. Glu/Asp translocator (reversible), no gene assigned.
- L-Aspartate [mitochondrion] -> L-Aspartate [cytosol]. Asp transport, no gene assigned.
- L-Aspartate [cytosol] -> L-Aspartate [mitochondrion]. Asp transport (reversible), no gene assigned.
- 2-Oxoglutarate [mitochondrion] + L-Aspartate [mitochondrion] -> pmet_AspAT_m_REV [cytosol]. Asp aminotransferase (reversible) (arm), encoded by ASP3 [AT5G11520] or ASP1 [AT2G30970].
- 1.2801e-06 prot_P46644 [cytosol] + pmet_AspAT_m_REV [cytosol] -> Oxaloacetate [mitochondrion] + L-Glutamate [mitochondrion]. Asp aminotransferase (reversible) (No1), encoded by ASP3 [AT5G11520].
- L-Glutamate [mitochondrion] -> L-Glutamate [cytosol]. B0,+-type amino acid transporter 1 (reversible), no gene assigned.
- Adenosine triphosphate [mitochondrion] + Ammonia [mitochondrion] + L-Glutamate [mitochondrion] + 0.00031299 prot_Q43127 [cytosol] -> H+ [mitochondrion] + Adenosine diphosphate [mitochondrion] + Orthophosphate [mitochondrion] + L-Glutamine [mitochondrion]. Gln synthetase (No1), encoded by GS2 [AT5G35630].
- H2O [mitochondrion] + NADP+ [mitochondrion] + L-Glutamate [mitochondrion] -> pmet_GluDH1NADP_m_REV [cytosol]. Glu dehydrogenase (reversible) (arm), encoded by GDH1 [AT5G18170] or GDH2 [AT5G07440] or GDH3 [AT3G03910].
- 3.3467e-06 prot_Q43314 [cytosol] + pmet_GluDH1NADP_m_REV [cytosol] -> H+ [mitochondrion] + 2-Oxoglutarate [mitochondrion] + Ammonia [mitochondrion] + NADPH [mitochondrion]. Glu dehydrogenase (reversible) (No1), encoded by GDH1 [AT5G18170].
- Malate [cytosol] + 2-Oxoglutarate [mitochondrion] -> Malate [mitochondrion] + 2-Oxoglutarate [cytosol]. KG/Mal translocator, no gene assigned.
- Citrate [mitochondrion] + 2-Oxoglutarate [cytosol] -> 2-Oxoglutarate [mitochondrion] + Citrate [cytosol]. Di-/ri-carboxylate carrier, no gene assigned.
- 2-Oxoglutarate [mitochondrion] + Citrate [cytosol] -> Citrate [mitochondrion] + 2-Oxoglutarate [cytosol]. Di-/ri-carboxylate carrier (reversible), no gene assigned.
- Malate [cytosol] + Citrate [mitochondrion] -> Malate [mitochondrion] + Citrate [cytosol]. Di-/ri-carboxylate carrier, no gene assigned.
- Malate [mitochondrion] + Citrate [cytosol] -> Malate [cytosol] + Citrate [mitochondrion]. Di-/ri-carboxylate carrier (reversible), no gene assigned.
- Oxaloacetate [cytosol] + Citrate [mitochondrion] -> Oxaloacetate [mitochondrion] + Citrate [cytosol]. Di-/ri-carboxylate carrier, no gene assigned.
- Oxaloacetate [mitochondrion] + Citrate [cytosol] -> Oxaloacetate [cytosol] + Citrate [mitochondrion]. Di-/ri-carboxylate carrier (reversible), no gene assigned.
- Citrate [mitochondrion] + Succinate [cytosol] -> Succinate [mitochondrion] + Citrate [cytosol]. Di-/ri-carboxylate carrier, no gene assigned.
- Succinate [mitochondrion] + Citrate [cytosol] -> Citrate [mitochondrion] + Succinate [cytosol]. Di-/ri-carboxylate carrier (reversible), no gene assigned.
- Citrate [mitochondrion] + Isocitrate [cytosol] -> Isocitrate [mitochondrion] + Citrate [cytosol]. Cit/iCit translocator, no gene assigned.
- Isocitrate [mitochondrion] + Citrate [cytosol] -> Citrate [mitochondrion] + Isocitrate [cytosol]. Cit/iCit translocator (reversible), no gene assigned.
- Isocitrate [cytosol] -> Isocitrate [peroxisome]. isocitrate transport, no gene assigned.
- Isocitrate [peroxisome] -> Isocitrate [cytosol]. isocitrate transport (reversible), no gene assigned.
- 2-Oxoglutarate [mitochondrion] + Isocitrate [cytosol] -> Isocitrate [mitochondrion] + 2-Oxoglutarate [cytosol]. Di-/ri-carboxylate carrier (reversible), no gene assigned.
- Isocitrate [mitochondrion] + 2-Oxoglutarate [cytosol] -> 2-Oxoglutarate [mitochondrion] + Isocitrate [cytosol]. Di-/ri-carboxylate carrier, no gene assigned.
- 2-Oxoglutarate [mitochondrion] + cis-Aconitate [cytosol] -> cis-Aconitate [mitochondrion] + 2-Oxoglutarate [cytosol]. Di-/ri-carboxylate carrier (reversible), no gene assigned.
- cis-Aconitate [mitochondrion] + 2-Oxoglutarate [cytosol] -> 2-Oxoglutarate [mitochondrion] + cis-Aconitate [cytosol]. Di-/ri-carboxylate carrier, no gene assigned.
- 2-Oxoglutarate [mitochondrion] + 4-Aminobutyrate [mitochondrion] + 5.2411e-05 prot_Q94CE5 [cytosol] -> L-Glutamate [mitochondrion] + Succinate semialdehyde [mitochondrion]. GABA transaminase (No1), encoded by POP2 [AT3G22200].
- L-Glutamate [mitochondrion] + Glutamate 5-semialdehyde [mitochondrion] + 2.8534e-06 prot_Q9FNK4 [cytosol] -> 2-Oxoglutarate [mitochondrion] + L-Ornithine [mitochondrion]. Orn aminotransferase (reversible) (No1), encoded by DELTA-OAT [AT5G46180].
- 2-Oxoglutarate [mitochondrion] + L-Ornithine [mitochondrion] + 2.8534e-06 prot_Q9FNK4 [cytosol] -> L-Glutamate [mitochondrion] + Glutamate 5-semialdehyde [mitochondrion]. Orn aminotransferase (No1), encoded by DELTA-OAT [AT5G46180].
- 2-Oxoglutarate [mitochondrion] + L-Alanine [mitochondrion] -> pmet_AlaTA_m_REV [cytosol]. Ala transaminase (reversible) (arm), encoded by ALAAT2 [AT1G72330] or PYD4 [AT3G08860] or AlaAT1 [AT1G17290].
- 5.0597e-05 prot_Q9LDV4 [cytosol] + pmet_AlaTA_m_REV [cytosol] -> Pyruvate [mitochondrion] + L-Glutamate [mitochondrion]. Ala transaminase (reversible) (No1), encoded by ALAAT2 [AT1G72330].
- Pyruvate [mitochondrion] -> Pyruvate [cytosol]. Pyr diffusion (reversible), no gene assigned.
- Pyruvate [cytosol] -> Pyruvate [mitochondrion]. Pyr diffusion, no gene assigned.
- Pyruvate [mitochondrion] + Thiamine diphosphate [mitochondrion] + H+ [mitochondrion] + 3.9739e-06 prot_P52901 [cytosol] + 3.9739e-06 prot_Q38799 [cytosol] -> 2-(alpha-Hydroxyethyl)thiamine diphosphate [mitochondrion] + CO2 [mitochondrion]. Pyr dehydrogenase (No1), encoded by E1 ALPHA [AT1G59900] and MAB1 [AT5G50850].
- 2-(alpha-Hydroxyethyl)thiamine diphosphate [mitochondrion] + Lipoamide [mitochondrion] + 3.9739e-06 prot_P52901 [cytosol] + 3.9739e-06 prot_Q38799 [cytosol] -> Thiamine diphosphate [mitochondrion] + Acetyldihydrolipoamide [mitochondrion]. Pyr dehydrogenase (No1), encoded by E1 ALPHA [AT1G59900] and MAB1 [AT5G50850].
- Pyruvate [mitochondrion] + 4-Aminobutyrate [mitochondrion] + 5.2411e-05 prot_Q94CE5 [cytosol] -> L-Alanine [mitochondrion] + Succinate semialdehyde [mitochondrion]. GABA transaminase (No1), encoded by POP2 [AT3G22200].
- L-Alanine [mitochondrion] + Succinate semialdehyde [mitochondrion] + 5.2411e-05 prot_Q94CE5 [cytosol] -> Pyruvate [mitochondrion] + 4-Aminobutyrate [mitochondrion]. GABA transaminase (reversible) (No1), encoded by POP2 [AT3G22200].
- 4-Aminobutyrate [mitochondrion] -> 4-Aminobutyrate [cytosol]. B0,+-type amino acid transporter 1 (reversible), no gene assigned.
- 4-Aminobutyrate [cytosol] -> 4-Aminobutyrate [mitochondrion]. B0,+-type amino acid transporter 1, no gene assigned.
- Pyruvate [mitochondrion] + L-Aspartate [mitochondrion] -> pmet_AspAT2_m_REV [cytosol]. Asp aminotransferase (reversible) (arm), encoded by ASP1 [AT2G30970] or ASP5 [AT4G31990].
- 8.6266e-07 prot_P46643 [cytosol] + pmet_AspAT2_m_REV [cytosol] -> Oxaloacetate [mitochondrion] + L-Alanine [mitochondrion]. Asp aminotransferase (reversible) (No1), encoded by ASP1 [AT2G30970].
- Oxaloacetate [mitochondrion] + Isocitrate [cytosol] -> Oxaloacetate [cytosol] + Isocitrate [mitochondrion]. Di-/ri-carboxylate carrier (reversible), no gene assigned.
- Oxaloacetate [cytosol] + Isocitrate [mitochondrion] -> Oxaloacetate [mitochondrion] + Isocitrate [cytosol]. Di-/ri-carboxylate carrier, no gene assigned.
- Oxaloacetate [mitochondrion] + cis-Aconitate [cytosol] -> Oxaloacetate [cytosol] + cis-Aconitate [mitochondrion]. Di-/ri-carboxylate carrier (reversible), no gene assigned.
- Oxaloacetate [cytosol] + cis-Aconitate [mitochondrion] -> Oxaloacetate [mitochondrion] + cis-Aconitate [cytosol]. Di-/ri-carboxylate carrier, no gene assigned.
- Orthophosphate [cytosol] + Oxaloacetate [mitochondrion] -> Oxaloacetate [cytosol] + Orthophosphate [mitochondrion]. Dicarboxylate carrier (reversible), encoded by UCP5 [AT2G22500] or DIC2 [AT4G24570] or DIC3 [AT5G09470].
- Oxaloacetate [cytosol] -> Oxaloacetate [peroxisome]. OAA diffusion, no gene assigned.
- Oxaloacetate [peroxisome] -> Oxaloacetate [cytosol]. OAA diffusion (reversible), no gene assigned.
- Oxaloacetate [cytosol] + Malate [chloroplast] -> Malate [cytosol] + Oxaloacetate [chloroplast]. Dicarboxylate transporter, encoded by DiT1 [AT5G12860].
- Malate [cytosol] + Isocitrate [mitochondrion] -> Malate [mitochondrion] + Isocitrate [cytosol]. Di-/ri-carboxylate carrier, no gene assigned.
- Orthophosphate [cytosol] + Malate [mitochondrion] -> Malate [cytosol] + Orthophosphate [mitochondrion]. Dicarboxylate carrier (reversible), no gene assigned.
- Malate [cytosol] + cis-Aconitate [mitochondrion] -> Malate [mitochondrion] + cis-Aconitate [cytosol]. Di-/ri-carboxylate carrier, no gene assigned.
- Malate [mitochondrion] + Isocitrate [cytosol] -> Malate [cytosol] + Isocitrate [mitochondrion]. Di-/ri-carboxylate carrier (reversible), no gene assigned.
- Malate [cytosol] -> Malate [peroxisome]. Mal diffusion, no gene assigned.
- Malate [peroxisome] -> Malate [cytosol]. Mal diffusion (reversible), no gene assigned.
- Malate [cytosol] + Oxaloacetate [chloroplast] -> Oxaloacetate [cytosol] + Malate [chloroplast]. Dicarboxylate transporter (reversible), encoded by DiT1 [AT5G12860].
- Pyruvate [cytosol] + Malate [chloroplast] -> Malate [cytosol] + Pyruvate [chloroplast]. Mal/Pyr translocator (reversible), no gene assigned.
- Malate [cytosol] + Oxaloacetate [mitochondrion] -> Oxaloacetate [cytosol] + Malate [mitochondrion]. Dicarboxylate transporter (reversible), encoded by AT5G19760.
- Malate [mitochondrion] + cis-Aconitate [cytosol] -> Malate [cytosol] + cis-Aconitate [mitochondrion]. Di-/ri-carboxylate carrier (reversible), no gene assigned.
- Malate [cytosol] + Pyruvate [chloroplast] -> Pyruvate [cytosol] + Malate [chloroplast]. Tr_Pyr_Mal_hc, no gene assigned.
- Pyruvate [cytosol] + Malate [chloroplast] -> Malate [cytosol] + Pyruvate [chloroplast]. Tr_Pyr_Mal_hc (reversible), no gene assigned.
- Pyruvate [chloroplast] -> Pyruvate [cytosol]. Pyr diffusion (reversible), no gene assigned.
- Pyruvate [cytosol] -> Pyruvate [peroxisome]. Pyr diffusion, no gene assigned.
- H+ [cytosol] + Pyruvate [cytosol] -> H+ [chloroplast] + Pyruvate [chloroplast]. Pyr/H translocator, no gene assigned.
- H+ [chloroplast] + Pyruvate [chloroplast] -> H+ [cytosol] + Pyruvate [cytosol]. Pyr/H translocator (reversible), no gene assigned.
- Pyruvate [cytosol] + Sodium [cytosol] -> Pyruvate [chloroplast] + Sodium [chloroplast]. Pyr/Na translocator, encoded by BASS2 [AT2G26900].
- Pyruvate [chloroplast] + Sodium [chloroplast] -> Pyruvate [cytosol] + Sodium [cytosol]. Pyr/Na translocator (reversible), encoded by BASS2 [AT2G26900].
- H+ [cytosol] + Pyruvate [cytosol] -> H+ [chloroplast] + Pyruvate [chloroplast]. Tr_Pyr_H_hc, no gene assigned.
- H+ [chloroplast] + Pyruvate [chloroplast] -> H+ [cytosol] + Pyruvate [cytosol]. Tr_Pyr_H_hc (reversible), no gene assigned.
- Malate [chloroplast] + 2-Oxoglutarate [cytosol] -> Malate [cytosol] + 2-Oxoglutarate [chloroplast]. t_DiT1, no gene assigned.
- Oxaloacetate [cytosol] + Malate [chloroplast] -> Malate [cytosol] + Oxaloacetate [chloroplast]. t_DiT1b, no gene assigned.
- cis-Aconitate [mitochondrion] + Succinate [cytosol] -> Succinate [mitochondrion] + cis-Aconitate [cytosol]. Di-/ri-carboxylate carrier, no gene assigned.
- Orthophosphate [cytosol] + Succinate [mitochondrion] -> Orthophosphate [mitochondrion] + Succinate [cytosol]. Dicarboxylate carrier (reversible), no gene assigned.
- Orthophosphate [mitochondrion] + Succinate [cytosol] -> Orthophosphate [cytosol] + Succinate [mitochondrion]. Dicarboxylate carrier, no gene assigned.
- Succinate [mitochondrion] + Isocitrate [cytosol] -> Isocitrate [mitochondrion] + Succinate [cytosol]. Di-/ri-carboxylate carrier (reversible), no gene assigned.
- Isocitrate [mitochondrion] + Succinate [cytosol] -> Succinate [mitochondrion] + Isocitrate [cytosol]. Di-/ri-carboxylate carrier, no gene assigned.
- Succinate [mitochondrion] + cis-Aconitate [cytosol] -> cis-Aconitate [mitochondrion] + Succinate [cytosol]. Di-/ri-carboxylate carrier (reversible), no gene assigned.
- Fumarate [mitochondrion] + Succinate [cytosol] -> Succinate [mitochondrion] + Fumarate [cytosol]. SCA/Fum carrier, no gene assigned.
- Succinate [cytosol] -> Succinate [peroxisome]. succinate transport, no gene assigned.
- Succinate [peroxisome] -> Succinate [cytosol]. succinate transport (reversible), no gene assigned.
- H2O [mitochondrion] + cis-Aconitate [mitochondrion] -> pmet_cACNDHA_m_REV [cytosol]. Aconitase dehydration (reversible) (arm), encoded by ACO1 [AT4G35830] or ACO3 [AT2G05710] or ACO2 [AT4G26970].
- 8.4175e-05 prot_Q42560 [cytosol] + pmet_cACNDHA_m_REV [cytosol] -> Citrate [mitochondrion]. Aconitase dehydration (reversible) (No1), encoded by ACO1 [AT4G35830].
- 8.4175e-05 prot_Q9SIB9 [cytosol] + pmet_cACNDHA_m_REV [cytosol] -> Citrate [mitochondrion]. Aconitase dehydration (reversible) (No2), encoded by ACO3 [AT2G05710].
- 8.4175e-05 prot_Q94A28 [cytosol] + pmet_cACNDHA_m_REV [cytosol] -> Citrate [mitochondrion]. Aconitase dehydration (reversible) (No3), encoded by ACO2 [AT4G26970].
- Isocitrate [mitochondrion] + NADP+ [mitochondrion] + 2.0129e-06 prot_Q8LPJ5 [cytosol] -> CO2 [mitochondrion] + 2-Oxoglutarate [mitochondrion] + NADPH [mitochondrion]. iCit dehydrogenase (No1), encoded by AT5G14590.
- Isocitrate [mitochondrion] -> pmet_cACNHA_m_REV [cytosol]. Aconitase hydration (reversible) (arm), encoded by ACO1 [AT4G35830] or ACO3 [AT2G05710] or ACO2 [AT4G26970].
- 0.00025253 prot_Q42560 [cytosol] + pmet_cACNHA_m_REV [cytosol] -> H2O [mitochondrion] + cis-Aconitate [mitochondrion]. Aconitase hydration (reversible) (No1), encoded by ACO1 [AT4G35830].
- 0.00025253 prot_Q9SIB9 [cytosol] + pmet_cACNHA_m_REV [cytosol] -> H2O [mitochondrion] + cis-Aconitate [mitochondrion]. Aconitase hydration (reversible) (No2), encoded by ACO3 [AT2G05710].
- 0.00025253 prot_Q94A28 [cytosol] + pmet_cACNHA_m_REV [cytosol] -> H2O [mitochondrion] + cis-Aconitate [mitochondrion]. Aconitase hydration (reversible) (No3), encoded by ACO2 [AT4G26970].
- Malate [mitochondrion] + 2-Oxoglutarate [cytosol] -> Malate [cytosol] + 2-Oxoglutarate [mitochondrion]. KG/Mal translocator (reversible), no gene assigned.
- NAD+ [mitochondrion] + Malate [mitochondrion] + 6.0386e-06 prot_Q9SIU0 [cytosol] -> Pyruvate [mitochondrion] + CO2 [mitochondrion] + NADH [mitochondrion]. Mal dehydrogenase (No1), encoded by NAD-ME1 [AT2G13560].
- Malate [mitochondrion] -> pmet_FumHA_m_REV [cytosol]. Fum hydratase (reversible) (arm), encoded by FUM1 [AT2G47510] or FUM2 [AT5G50950].
- 5.144e-07 prot_P93033 [cytosol] + pmet_FumHA_m_REV [cytosol] -> H2O [mitochondrion] + Fumarate [mitochondrion]. Fum hydratase (reversible) (No1), encoded by FUM1 [AT2G47510].
- 5.144e-07 prot_Q9FI53 [cytosol] + pmet_FumHA_m_REV [cytosol] -> H2O [mitochondrion] + Fumarate [mitochondrion]. Fum hydratase (reversible) (No2), encoded by FUM2 [AT5G50950].
- Oxaloacetate [cytosol] + Orthophosphate [mitochondrion] -> Orthophosphate [cytosol] + Oxaloacetate [mitochondrion]. Dicarboxylate carrier, encoded by UCP5 [AT2G22500] or DIC2 [AT4G24570] or DIC3 [AT5G09470].
- H+ [mitochondrion] + NADH [mitochondrion] + Oxaloacetate [mitochondrion] -> pmet_MalDH1_m_REV [cytosol]. Mal dehydrogenase (reversible) (arm), encoded by mMDH1 [AT1G53240] or mMDH2 [AT3G15020].
- 6.101e-08 prot_Q9ZP06 [cytosol] + pmet_MalDH1_m_REV [cytosol] -> NAD+ [mitochondrion] + Malate [mitochondrion]. Mal dehydrogenase (reversible) (No1), encoded by mMDH1 [AT1G53240].
- 6.101e-08 prot_Q9LKA3 [cytosol] + pmet_MalDH1_m_REV [cytosol] -> NAD+ [mitochondrion] + Malate [mitochondrion]. Mal dehydrogenase (reversible) (No2), encoded by mMDH2 [AT3G15020].
- NADH [peroxisome] + H+ [peroxisome] + Oxaloacetate [peroxisome] -> pmet_MalDH1_p_REV [cytosol]. Mal dehydrogenase (reversible) (arm), encoded by PMDH1 [AT2G22780] or PMDH2 [AT5G09660].
- 6.101e-08 prot_O82399 [cytosol] + pmet_MalDH1_p_REV [cytosol] -> NAD+ [peroxisome] + Malate [peroxisome]. Mal dehydrogenase (reversible) (No1), encoded by PMDH1 [AT2G22780].
- 6.101e-08 prot_Q9ZP05 [cytosol] + pmet_MalDH1_p_REV [cytosol] -> NAD+ [peroxisome] + Malate [peroxisome]. Mal dehydrogenase (reversible) (No2), encoded by PMDH2 [AT5G09660].
- 8.6266e-07 prot_P46248 [cytosol] + pmet_AspAT2_m_REV [cytosol] -> Oxaloacetate [mitochondrion] + L-Alanine [mitochondrion]. Asp aminotransferase (reversible) (No2), encoded by ASP5 [AT4G31990].
- NAD+ [mitochondrion] + H2O [mitochondrion] + Succinate semialdehyde [mitochondrion] + 3.5051e-05 prot_Q9SAK4 [cytosol] -> 2 H+ [mitochondrion] + NADH [mitochondrion] + Succinate [mitochondrion]. SCA-SeA dehydrogenase (No1), encoded by ALDH5F1 [AT1G79440].
- 2.1204e-06 prot_Q9SR86 [cytosol] + pmet_AlaTA_m_REV [cytosol] -> Pyruvate [mitochondrion] + L-Glutamate [mitochondrion]. Ala transaminase (reversible) (No2), encoded by PYD4 [AT3G08860].
- 5.0597e-05 prot_F4I7I0 [cytosol] + pmet_AlaTA_m_REV [cytosol] -> Pyruvate [mitochondrion] + L-Glutamate [mitochondrion]. Ala transaminase (reversible) (No3), encoded by AlaAT1 [AT1G17290].
- 2-Oxoglutarate [cytosol] -> 2-Oxoglutarate [peroxisome]. KG diffusion, no gene assigned.
- 2-Oxoglutarate [peroxisome] -> 2-Oxoglutarate [cytosol]. KG diffusion (reversible), no gene assigned.
- Isocitrate [peroxisome] + 3.2951e-05 prot_P28297 [cytosol] -> Glyoxylate [peroxisome] + Succinate [peroxisome]. isocitrate lyase (No1), encoded by ICL [AT3G21720].
- Glyoxylate [peroxisome] + L-Serine [peroxisome] + 8.6806e-05 prot_Q56YA5 [cytosol] -> Glycine [peroxisome] + Hydroxypyruvate [peroxisome]. Ser:GLX aminotransferase (No1), encoded by AGT [AT2G13360].
- Glycine [peroxisome] -> Glycine [cytosol]. Gly diffusion (reversible), no gene assigned.
- L-Serine [mitochondrion] + Glycine [cytosol] -> Glycine [mitochondrion] + L-Serine [cytosol]. Gly/Ser shuffle, no gene assigned.
- L-Serine [cytosol] -> L-Serine [peroxisome]. Ser diffusion, no gene assigned.
- L-Serine [peroxisome] -> L-Serine [cytosol]. Ser diffusion (reversible), no gene assigned.
- L-Serine [cytosol] -> L-Serine [mitochondrion]. Ser importer, no gene assigned.
- 5,6,7,8-Tetrahydrofolate [mitochondrion] + L-Serine [mitochondrion] -> pmet_GlyHMT_m_REV [cytosol]. Gly hydroxymethyltransferase (reversible) (arm), encoded by SHM1 [AT4G37930] or SHM2 [AT5G26780].
- 1.7581e-05 prot_Q9SZJ5 [cytosol] + pmet_GlyHMT_m_REV [cytosol] -> H2O [mitochondrion] + Glycine [mitochondrion] + 5,10-Methylenetetrahydrofolate [mitochondrion]. Gly hydroxymethyltransferase (reversible) (No1), encoded by SHM1 [AT4G37930].
- 1.7581e-05 prot_Q94C74 [cytosol] + pmet_GlyHMT_m_REV [cytosol] -> H2O [mitochondrion] + Glycine [mitochondrion] + 5,10-Methylenetetrahydrofolate [mitochondrion]. Gly hydroxymethyltransferase (reversible) (No2), encoded by SHM2 [AT5G26780].
- Glycine [cytosol] -> Glycine [peroxisome]. Gly diffusion, no gene assigned.
- Hydroxypyruvate [peroxisome] -> Hydroxypyruvate [cytosol]. Hydroxypyruvate transporter, no gene assigned.
- Hydroxypyruvate [cytosol] -> Hydroxypyruvate [peroxisome]. Hydroxypyruvate transporter (reversible), no gene assigned.
- Hydroxypyruvate [peroxisome] + NADH [peroxisome] + H+ [peroxisome] + 2.2242e-07 prot_Q9C9W5 [cytosol] -> Glycerate [peroxisome] + NAD+ [peroxisome]. GCEA dehydrogenase (No1), encoded by HPR [AT1G68010].
- Glycerate [peroxisome] -> Glycerate [cytosol]. GCEA diffusion (reversible), no gene assigned.
- Glycerate [cytosol] -> Glycerate [chloroplast]. GCA/GCEA shuffle, no gene assigned.
- Glycerate [chloroplast] + 0.306794 prot_standard [chloroplast] -> Glycerate [cytosol]. glycerate transporter, no gene assigned.
- Glycerate [cytosol] -> Glycerate [peroxisome]. GCEA diffusion, no gene assigned.
- Glycerate [cytosol] + 0.306794 prot_standard [chloroplast] -> Glycerate [chloroplast]. glycerate transporter (reversible), no gene assigned.
- 3.3467e-06 prot_Q38946 [cytosol] + pmet_GluDH1NADP_m_REV [cytosol] -> H+ [mitochondrion] + 2-Oxoglutarate [mitochondrion] + Ammonia [mitochondrion] + NADPH [mitochondrion]. Glu dehydrogenase (reversible) (No2), encoded by GDH2 [AT5G07440].
- 3.3467e-06 prot_Q9S7A0 [cytosol] + pmet_GluDH1NADP_m_REV [cytosol] -> H+ [mitochondrion] + 2-Oxoglutarate [mitochondrion] + Ammonia [mitochondrion] + NADPH [mitochondrion]. Glu dehydrogenase (reversible) (No3), encoded by GDH3 [AT3G03910].
- 1.2801e-06 prot_P46643 [cytosol] + pmet_AspAT_m_REV [cytosol] -> Oxaloacetate [mitochondrion] + L-Glutamate [mitochondrion]. Asp aminotransferase (reversible) (No2), encoded by ASP1 [AT2G30970].
- 1.9757e-06 prot_Q9S7E9 [cytosol] + pmet_AlaTA_p_REV [cytosol] -> L-Glutamate [peroxisome] + Pyruvate [peroxisome]. Ala transaminase (reversible) (No2), encoded by AOAT2 [AT1G70580].
- L-Arginine [chloroplast] -> L-Arginine [cytosol]. Arg exporter, no gene assigned.
- L-Arginine [cytosol] -> L-Arginine [mitochondrion]. B0,+-type amino acid transporter 1, no gene assigned.
- L-Arginine [mitochondrion] -> L-Arginine [cytosol]. B0,+-type amino acid transporter 1 (reversible), no gene assigned.
- L-Arginine [cytosol] + L-Histidine [mitochondrion] -> L-Arginine [mitochondrion] + L-Histidine [cytosol]. Basic amino acid carriers, no gene assigned.
- L-Histidine [cytosol] -> L-Histidine [peroxisome]. His diffusion, no gene assigned.
- L-Histidine [peroxisome] -> L-Histidine [cytosol]. His diffusion (reversible), no gene assigned.
- L-Histidine [cytosol] -> L-Histidine [mitochondrion]. His importer, no gene assigned.
- L-Arginine [cytosol] + L-Lysine [mitochondrion] -> L-Arginine [mitochondrion] + L-Lysine [cytosol]. Basic amino acid carriers, no gene assigned.
- L-Lysine [cytosol] -> L-Lysine [mitochondrion]. B0,+-type amino acid transporter 1, no gene assigned.
- L-Lysine [mitochondrion] -> L-Lysine [cytosol]. B0,+-type amino acid transporter 1 (reversible), no gene assigned.
- L-Lysine [cytosol] -> L-Lysine [peroxisome]. Lys diffusion, no gene assigned.
- L-Lysine [peroxisome] -> L-Lysine [cytosol]. Lys diffusion (reversible), no gene assigned.
- L-Arginine [cytosol] -> L-Arginine [peroxisome]. Arg diffusion, no gene assigned.
- L-Arginine [peroxisome] -> L-Arginine [cytosol]. Arg diffusion (reversible), no gene assigned.
- L-Histidine [chloroplast] -> L-Histidine [cytosol]. His exporter, no gene assigned.
- L-Isoleucine [chloroplast] -> L-Isoleucine [cytosol]. Ile exporter, no gene assigned.
- L-Isoleucine [cytosol] -> L-Isoleucine [peroxisome]. Ile diffusion, no gene assigned.
- L-Isoleucine [peroxisome] -> L-Isoleucine [cytosol]. Ile diffusion (reversible), no gene assigned.
- L-Isoleucine [cytosol] -> L-Isoleucine [mitochondrion]. Ile importer, no gene assigned.
- L-Leucine [chloroplast] -> L-Leucine [cytosol]. Leu exporter, no gene assigned.
- L-Leucine [cytosol] -> L-Leucine [peroxisome]. Leu diffusion, no gene assigned.
- L-Leucine [peroxisome] -> L-Leucine [cytosol]. Leu diffusion (reversible), no gene assigned.
- L-Leucine [cytosol] -> L-Leucine [mitochondrion]. Leu importer, no gene assigned.
- L-Lysine [chloroplast] -> L-Lysine [cytosol]. Lys exporter, no gene assigned.
- L-Phenylalanine [chloroplast] -> L-Phenylalanine [cytosol]. Phe exporter, no gene assigned.
- L-Phenylalanine [cytosol] -> L-Phenylalanine [peroxisome]. Phe diffusion, no gene assigned.
- L-Phenylalanine [peroxisome] -> L-Phenylalanine [cytosol]. Phe diffusion (reversible), no gene assigned.
- L-Phenylalanine [cytosol] -> L-Phenylalanine [mitochondrion]. Phe importer, no gene assigned.
- L-Serine [chloroplast] -> L-Serine [cytosol]. Ser exporter, no gene assigned.
- L-Threonine [chloroplast] -> L-Threonine [cytosol]. Thr exporter, no gene assigned.
- L-Threonine [cytosol] -> L-Threonine [peroxisome]. Thr diffusion, no gene assigned.
- L-Threonine [peroxisome] -> L-Threonine [cytosol]. Thr diffusion (reversible), no gene assigned.
- L-Threonine [cytosol] -> L-Threonine [mitochondrion]. Thr importer, no gene assigned.
- L-Tryptophan [chloroplast] -> L-Tryptophan [cytosol]. Trp exporter, no gene assigned.
- L-Tryptophan [cytosol] -> L-Tryptophan [peroxisome]. Trp diffusion, no gene assigned.
- L-Tryptophan [peroxisome] -> L-Tryptophan [cytosol]. Trp diffusion (reversible), no gene assigned.
- L-Tryptophan [cytosol] -> L-Tryptophan [mitochondrion]. Trp importer, no gene assigned.
- L-Tyrosine [chloroplast] -> L-Tyrosine [cytosol]. Tyr exporter, no gene assigned.
- L-Tyrosine [cytosol] -> L-Tyrosine [peroxisome]. Tyr diffusion, no gene assigned.
- L-Tyrosine [peroxisome] -> L-Tyrosine [cytosol]. Tyr diffusion (reversible), no gene assigned.
- L-Tyrosine [cytosol] -> L-Tyrosine [mitochondrion]. Tyr importer, no gene assigned.
- L-Valine [chloroplast] -> L-Valine [cytosol]. Val exporter, no gene assigned.
- L-Valine [cytosol] -> L-Valine [peroxisome]. Val diffusion, no gene assigned.
- L-Valine [peroxisome] -> L-Valine [cytosol]. Val diffusion (reversible), no gene assigned.
- L-Valine [cytosol] -> L-Valine [mitochondrion]. Val importer, no gene assigned.
- 3 Adenosine triphosphate [cytosol] + 3 H2O [cytosol] -> 2 H+ [chloroplast] + Orthophosphate [chloroplast] + 3 Adenosine diphosphate [cytosol] + 3 Orthophosphate [cytosol]. Import Pi, no gene assigned.
- H+ [cytosol] + Sodium [chloroplast] -> H+ [chloroplast] + Sodium [cytosol]. H/Na translocation, encoded by NHD1 [AT3G19490].
- Orthophosphate [chloroplast] + H+ [cytosol] -> H+ [chloroplast] + Orthophosphate [cytosol]. Pi/H translocation, encoded by PHT2;1 [AT3G26570] or PHT4;2 [AT2G38060] or ANTR2 [AT4G00370] or PHT4;5 [AT5G20380] or PHT4;3 [AT3G46980].
- Orthophosphate [cytosol] + H+ [mitochondrion] -> H+ [cytosol] + Orthophosphate [mitochondrion]. Pi/H translocation, encoded by PHT3;1 [AT5G14040] or PHT3;2 [AT3G48850].
- H+ [mitochondrion] -> H+ [cytosol]. mitochondrial uncoupling protein (proton translocating), encoded by PUMP1 [AT3G54110] or UCP2 [AT5G58970] or AT5G19760.
- NAD+ [cytosol] + NADH [peroxisome] -> NADH [cytosol] + NAD+ [peroxisome]. nicotinamide adenine dinucleotide carrier, encoded by PXN [AT2G39970].
- 1368.47 Malonyl-acyl-carrier-protein [chloroplast] -> lipid [cytosol]. lipid pseudoreaction, no gene assigned.
- Adenosine diphosphate [cytosol] + NAD+ [chloroplast] -> Adenosine diphosphate [chloroplast] + NAD+ [cytosol]. NAD transporter (reversible), no gene assigned.
- O2 [chloroplast] -> O2 [cytosol]. O2 diffusion (reversible), no gene assigned.
- O2 [mitochondrion] -> O2 [cytosol]. O2 diffusion (reversible), no gene assigned.
- O2 [peroxisome] -> O2 [cytosol]. O2 diffusion (reversible), no gene assigned.
- CO2 [chloroplast] -> CO2 [cytosol]. CO2 diffusion (reversible), no gene assigned.
- CO2 [mitochondrion] -> CO2 [cytosol]. CO2 diffusion (reversible), no gene assigned.
- H2O [chloroplast] -> H2O [cytosol]. H2O diffusion (reversible), no gene assigned.
- H2O [mitochondrion] -> H2O [cytosol]. H2O diffusion (reversible), no gene assigned.
- H2O [peroxisome] -> H2O [cytosol]. H2O diffusion (reversible), no gene assigned.
- H+ [peroxisome] -> H+ [cytosol]. Proton diffusion (reversible), no gene assigned.
- Ammonia [chloroplast] -> Ammonia [cytosol]. NH4 diffusion (reversible), no gene assigned.
- Ammonia [mitochondrion] -> Ammonia [cytosol]. NH4 diffusion (reversible), no gene assigned.
- H+ [chloroplast] + Sodium [cytosol] -> H+ [cytosol] + Sodium [chloroplast]. H/Na translocation (reversible), encoded by NHD1 [AT3G19490].
- H+ [chloroplast] + Orthophosphate [cytosol] -> Orthophosphate [chloroplast] + H+ [cytosol]. Pi/H translocation (reversible), encoded by PHT2;1 [AT3G26570] or PHT4;2 [AT2G38060] or ANTR2 [AT4G00370] or PHT4;5 [AT5G20380] or PHT4;3 [AT3G46980].
- H+ [cytosol] + Orthophosphate [mitochondrion] -> Orthophosphate [cytosol] + H+ [mitochondrion]. Pi/H translocation (reversible), encoded by PHT3;1 [AT5G14040] or PHT3;2 [AT3G48850].